Valine, leucine and isoleucine biosynthesis in an organism or community that the file does not name
Subsystem of Model Exported from COBRA Toolbox (duartetorreserick/Genome-scale_metabolic_reconstruction), a genome-scale metabolic model of an organism or community that the file does not name. It holds 4 reactions and 9 genes.
The model file names no subsystems; reactions are grouped by the subsystem or pathway that their identifiers have in BiGG, VMH, KEGG or MetaCyc, so a group may be only a fragment of its pathway.

reaction | equation | compartment | EC | gene rule | PMID
RXN-13163: 3-isopropylmalate dehydratase | (2R,3S)-3-isopropylmalate <-> (2S)-2-isopropylmalate | cytosol | 4.2.1.33 | G_PHVUL.007G232000 or G_PHVUL.010G153800 | -
_3-ISOPROPYLMALISOM-RXN: 3-ISOPROPYLMALISOM-RXN | H2O + 2-isopropylmaleate <-> (2S)-2-isopropylmalate | cytosol | - | G_PHVUL.010G153800 or G_PHVUL.007G232000 | -
_2-ISOPROPYLMALATESYN-RXN: 2-ISOPROPYLMALATESYN-RXN | H2O + acetyl-CoA + 3-methyl-2-oxobutanoate -> H+ + CoA + (2S)-2-isopropylmalate | cytosol | 2.3.3.13 | G_PHVUL.007G004600 or G_PHVUL.001G109780 or G_PHVUL.001G103833 | -
_3-ISOPROPYLMALDEHYDROG-RXN: 3-ISOPROPYLMALDEHYDROG-RXN | NAD+ + (2R,3S)-3-isopropylmalate -> H+ + NADH + (2S)-2-isopropyl-3-oxosuccinate | cytosol | - | G_PHVUL.009G144500 or G_PHVUL.005G181600 or G_PHVUL.011G145300 or G_PHVUL.004G151000 | -